Aspartate biosynthesis in an organism or community that the file does not name
Subsystem of Aphid Buchnera Hamiltonella multi-compartment model (na423/Aphid_symbiosis), a genome-scale metabolic model of an organism or community that the file does not name. It holds 3 reactions and 6 genes.

1. APBCAPI_ASNN, EC 3.5.1.1
   L-Asparagine + H2O → L-Aspartate + Ammonium  (aphid)
   Genes: ACYPI005215

2. APBCAPI_ASPTA, EC 2.6.1.1
   L-Glutamate + Oxaloacetate ⇌ 2-Oxoglutarate + L-Aspartate  (aphid)
   Genes: ACYPI006213 or ACYPI004243 or ACYPI003009

3. HAMIHAM_ASPTA, EC 2.6.1.1
   L-Glutamate + Oxaloacetate ⇌ 2-Oxoglutarate + L-Aspartate  (hamiltonella)
   Genes: PROKKA_00437 or PROKKA_00253

Genes: ACYPI005215, ACYPI006213, ACYPI004243, ACYPI003009, PROKKA_00437, PROKKA_00253